One subsystem of AGORA2 Staphylococcus aureus M1466, a genome-scale metabolic model of Staphylococcus aureus M1466, version 2.01: 8 reactions and 8 genes.

1. L-alanine dehydrogenase, EC 1.4.1.1
   L-alanine + H2O + NAD+ => H+ + NADH + Ammonium + Pyruvate  (cytosol)
   Genes: 1303787.3.1418.peg or 1303787.3.1763.peg

2. Alanine Racemase, EC 5.1.1.1
   L-alanine <=> D-alanine  (cytosol)
   Genes: 1303787.3.2116.peg

3. D-alanine--D-alanine ligase (EC 6.3.2.4)
   2 D-alanine + ATP => ADP + D-Alanyl-D-alanine + H+ + phosphate  (cytosol)

4. Argininosuccinate Lyase, EC 4.3.2.1
   N(omega)-(L-Arginino)succinate <=> L-arginine + Fumarate  (cytosol)
   Genes: 1303787.3.1958_25.peg or 1303787.3.874_26.peg

5. Argininosuccinate Synthase, EC 6.3.4.5
   L-aspartate + ATP + L-citrulline => AMP + N(omega)-(L-Arginino)succinate + H+ + Diphosphate  (cytosol)
   Genes: 1303787.3.875_23.peg

6. Asparagine Synthase (Glutamine-Hydrolysing), EC 6.3.5.4
   L-aspartate + ATP + L-glutamine + H2O => AMP + L-asparagine + L-glutamate + H+ + Diphosphate  (cytosol)

7. L-Asparagine Amidohydrolase / Cyanoamino Acid Metabolism / Nitrogen Metabolism Ec:3.5.1.1 Ec:3.5.1.38
   L-asparagine + H2O => L-aspartate + Ammonium  (cytosol)
   Genes: 1303787.3.1456_15.peg

8. Aspartate Transaminase, EC 2.6.1.1
   2-Oxoglutarate + L-aspartate <=> L-glutamate + Oxaloacetate  (cytosol)
   Genes: 1303787.3.2004.peg

Genes: 1303787.3.1418.peg, 1303787.3.1763.peg, 1303787.3.2116.peg, 1303787.3.1958_25.peg, 1303787.3.874_26.peg, 1303787.3.875_23.peg, 1303787.3.2004.peg, 1303787.3.1456_15.peg

Subsystem: Alanine and aspartate metabolism